Homo sapiens (matthiaskoenig/cy3sbml): Pyruvate Metabolism
Organism: Homo sapiens
17 reactions and 19 genes.

1. Methyglyoxylate synthase 2 (from g3p)
   Glyceraldehyde 3-phosphate → Methylglyoxal + Phosphate  (cytosol)

2. Aldose reductase (methylglyoxal), EC 1.1.1, 1.1.1.-
   H+ + Methylglyoxal + NADPH → Acetol + NADP+  (cytosol)
   Genes: AKR7A2 or AKR1A1 or AKR1B1

3. Aldose reductase (acetol)
   Acetol + H+ + NADPH → (S)-Propane-1,2-diol + NADP+  (cytosol)
   Genes: AKR7A2 or AKR1B1 or AKR1A1

4. ALCD21 L
   (S)-Propane-1,2-diol + NAD+ → H+ + L-Lactaldehyde + NADH  (cytosol)
   Genes: ADH1A or ADH1C or ADH5 or ADH7 or (ADH1B and ADH1C) or (ADH1C and ADH1A) or (ADH1B and ADH1A) or PTGR3 [ZADH2] or ADH6 or ADH1B or ADH4 or ADHFE1

5. Lactaldehyde dehydrogenase, EC 1.2.1.22
   H2O + L-Lactaldehyde + NAD+ → 2 H+ + L-Lactate + NADH  (cytosol)
   Genes: ALDH1A1 or ALDH3A2 or ALDH9A1

6. Lactoylglutathione lyase, EC 4.4.1.5
   Reduced glutathione + Methylglyoxal → (R)-S-Lactoylglutathione  (cytosol)
   Genes: GLO1

7. Hydroxyacylglutathione hydrolase, EC 3.1.2.6
   H2O + (R)-S-Lactoylglutathione → Reduced glutathione + H+ + D-Lactate  (cytosol)
   Genes: HAGH

8. D-lactate dehydrogenase, EC 1.1.1.28
   D-Lactate + NAD+ ⇌ H+ + NADH + Pyruvate  (cytosol)
   Genes: LDHD

9. D-Lactaldehyde:NAD+ 1-oxidoreductase, EC 1.1.1.78, 1.1.1.79
   H+ + Methylglyoxal + NADH → D-Lactaldehyde + NAD+  (cytosol)
   Genes: AKR7A2

10. Propane-1,2-diol:NADP+ 1-oxidoreductase, EC 1.1.1
   H+ + D-Lactaldehyde + NADPH → (R)-Propane-1,2-diol + NADP+  (cytosol)
   Genes: AKR7A2 or AKR1A1 or AKR1B1

11. Lacaldehyde reductase (R-propane-1,2-diol forming), EC 1.1.1.77
   H+ + D-Lactaldehyde + NADH ⇌ (R)-Propane-1,2-diol + NAD+  (cytosol)
   Genes: AKR7A2

12. ALCD21 D, EC 1.1.1.77
   (R)-Propane-1,2-diol + NAD+ ⇌ H+ + D-Lactaldehyde + NADH  (cytosol)
   Genes: ADH1A or ADH1C or ADH5 or ADH7 or (ADH1B and ADH1C) or (ADH1C and ADH1A) or (ADH1B and ADH1A) or PTGR3 [ZADH2] or ADH6 or ADH1B or ADH4 or ADHFE1

13. LCADi D, EC 1.2.1.23, 1.2.1.3
   H2O + D-Lactaldehyde + NAD+ → 2 H+ + D-Lactate + NADH  (cytosol)
   Genes: ALDH1A1 or ALDH3A2 or ALDH9A1

14. D-Lactaldehyde:NADP+ 1-oxidoreductase
   H+ + Methylglyoxal + NADPH → D-Lactaldehyde + NADP+  (cytosol)
   Genes: AKR7A2 or AKR1A1 or AKR1B1

15. Methylglyoxal synthase, EC 4.2.3.3
   Dihydroxyacetone phosphate → Methylglyoxal + Phosphate  (cytosol)

16. Malic enzyme  NADP   mitochondrial, EC 1.1.1.40
   L-Malate + NADP+ → CO2 + NADPH + Pyruvate  (mitochondria)
   Genes: ME2

17. Malic enzyme  NAD   mitochondrial, EC 1.1.1.38, 1.1.1.39
   L-Malate + NAD+ → CO2 + NADH + Pyruvate  (mitochondria)
   Genes: ME2